Pathway: Citrate cycle (TCA cycle) - Helicobacter pylori G27
KEGG pathway hpg00020
Organism: Helicobacter pylori G27 (Prokaryotes > Bacteria > Campylobacterota > Helicobacter)
The steps and any description are KEGG's general ones. This genome's genes are matched to them by orthology.
Class: Metabolism > Carbohydrate metabolism

The citrate cycle (TCA cycle, Krebs cycle) is an important aerobic pathway for the final steps of the oxidation of carbohydrates and fatty acids. The cycle starts with acetyl-CoA, the activated form of acetate, derived from glycolysis and pyruvate oxidation for carbohydrates and from beta oxidation of fatty acids. The two-carbon acetyl group in acetyl-CoA is transferred to the four-carbon compound of oxaloacetate to form the six-carbon compound of citrate. In a series of reactions two carbons in citrate are oxidized to CO2 and the reaction pathway supplies NADH for use in the oxidative phosphorylation and other metabolic processes. The pathway also supplies important precursor metabolites including 2-oxoglutarate. At the end of the cycle the remaining four-carbon part is transformed back to oxaloacetate. According to the genome sequence data, many organisms seem to lack genes for the full cycle, but contain genes for specific segments.

Citrate cycle, first carbon oxidation, oxaloacetate => 2-oxoglutarate (module M00010, complete in this genome)
1. Oxaloacetate + Acetyl-CoA <=> Citrate. Citrate + CoA <=> Acetyl-CoA + H2O + Oxaloacetate (R00351, EC 2.3.3.1). Catalysed by citrate synthase: gltA (HPG27_23).
2. Citrate <=> Isocitrate. Citrate <=> cis-Aconitate + H2O (R01325, EC 4.2.1.3). Catalysed by aconitate hydratase 2 / 2-methylisocitrate dehydratase: HPG27_736. Then: Isocitrate <=> cis-Aconitate + H2O (R01900, EC 4.2.1.3). Catalysed by aconitate hydratase 2 / 2-methylisocitrate dehydratase: HPG27_736. Alternatively: Citrate <=> Isocitrate (R01324, EC 4.2.1.3). Catalysed by aconitate hydratase 2 / 2-methylisocitrate dehydratase: HPG27_736.
3. Isocitrate => 2-Oxoglutarate. Isocitrate + NADP+ <=> Oxalosuccinate + NADPH + H+ (R01899, EC 1.1.1.42). Catalysed by isocitrate dehydrogenase: icd (HPG27_24). Then: Oxalosuccinate <=> 2-Oxoglutarate + CO2 (R00268, EC 1.1.1.42). Catalysed by isocitrate dehydrogenase: icd. Alternatively: Isocitrate + NADP+ <=> 2-Oxoglutarate + CO2 + NADPH + H+ (R00267, EC 1.1.1.42). Catalysed by isocitrate dehydrogenase: icd.

Citrate cycle (TCA cycle, Krebs cycle) (module M00009, partly present)
1. Acetyl-CoA + Oxaloacetate <=> Citrate. Reaction R00351 (gltA), as in step 1 of module M00010.
2. Citrate <=> Isocitrate. Reaction R01325 (HPG27_736), as in step 2 of module M00010. Then: Reaction R01900 (HPG27_736), as in step 2 of module M00010. Alternatively: Reaction R01324 (HPG27_736), as in step 2 of module M00010.
3. Isocitrate => 2-Oxoglutarate. Reaction R01899 (icd), as in step 3 of module M00010. Then: Reaction R00268 (icd), as in step 3 of module M00010. Alternatively: Reaction R00267 (icd), as in step 3 of module M00010.
4. 2-Oxoglutarate + Enzyme N6-(lipoyl)lysine => [Dihydrolipoyllysine-residue succinyltransferase] S-succinyldihydrolipoyllysine. Reaction R00621 then R03316 or R01700. No gene is listed for this step.
5. [Dihydrolipoyllysine-residue succinyltransferase] S-succinyldihydrolipoyllysine <=> Succinyl-CoA + Enzyme N6-(dihydrolipoyl)lysine. Reaction R02570. No gene is listed for this step.
6. Enzyme N6-(dihydrolipoyl)lysine <=> Enzyme N6-(lipoyl)lysine. Reaction R07618. No gene is listed for this step.
Alternative to steps 4-5: 2-Oxoglutarate <=> Succinyl-CoA. 2 Reduced ferredoxin + Succinyl-CoA + CO2 + 2 H+ <=> 2 Oxidized ferredoxin + 2-Oxoglutarate + CoA (R01197, EC 1.2.7.11, 1.2.7.3). Catalysed by 2-oxoglutarate/2-oxoacid ferredoxin oxidoreductase subunit alpha: korA (HPG27_549); 2-oxoglutarate/2-oxoacid ferredoxin oxidoreductase subunit beta: korB (HPG27_550); 2-oxoglutarate ferredoxin oxidoreductase subunit delta: HPG27_548; 2-oxoglutarate ferredoxin oxidoreductase subunit gamma: korC (HPG27_551).
7. Succinyl-CoA <=> Succinate. Reaction R00405 or R00432 or R00727 or R10343. No gene is listed for this step.
8. Succinate <=> Fumarate. Quinone + Succinate <=> Hydroquinone + Fumarate (R02164, EC 1.3.5.1). Catalysed by succinate dehydrogenase flavoprotein subunit: frdA (HPG27_176); succinate dehydrogenase iron-sulfur subunit: frdB (HPG27_175); succinate dehydrogenase subunit C: frdC (HPG27_177).
9. Fumarate <=> (S)-Malate. (S)-Malate <=> Fumarate + H2O (R01082, EC 4.2.1.2). Catalysed by fumarate hydratase, class II: HPG27_1273.
10. (S)-Malate => Oxaloacetate. (S)-Malate + Quinone <=> Oxaloacetate + Hydroquinone (R00361, EC 1.1.5.4). Catalysed by malate dehydrogenase (quinone): HPG27_79.

Further reactions
Pyruvate <=> Acetyl-CoA. 2 Reduced ferredoxin + Acetyl-CoA + CO2 + 2 H+ <=> 2 Oxidized ferredoxin + Pyruvate + CoA (R01196, EC 1.2.7.11). Catalysed by 2-oxoglutarate/2-oxoacid ferredoxin oxidoreductase subunit alpha: korA; 2-oxoglutarate/2-oxoacid ferredoxin oxidoreductase subunit beta: korB.

Other genes on the map
HPG27_1050: pyruvate ferredoxin oxidoreductase, gamma subunit [K28728; EC 1.2.8.1]

Modules complete in this genome
Citrate cycle, first carbon oxidation, oxaloacetate => 2-oxoglutarate (M00010)
Pyruvate oxidation, pyruvate => acetyl-CoA (M00307)
